One subsystem of AGORA2 Acidaminococcus sp BV3L6, a genome-scale metabolic model of Acidaminococcus sp BV3L6, version 2.01: 4 reactions and 5 genes.

reaction | equation | compartment | EC | gene rule | PMID
Oxaloacetate Decarboxylase | H+ + Oxaloacetate → CO2 + Pyruvate | cytosol | 1.1.1.38, 1.1.1.40, 4.1.1.-, 4.1.1.3 | (HMPREF1246_RS09540 or HMPREF1246_RS07035) or HMPREF1246_RS00215 | -
ATP:(R)-Glycerate 3-Phosphotransferase Ec:2.7.1.31 | ATP + D-glycerate → 3-Phospho-D-glycerate + ADP + H+ | cytosol | 2.7.1.31 | HMPREF1246_RS04740 | -
Isocitrate:NADP+ Oxidoreductase (Decarboxylating) Ec:1.1.1.42 | Isocitrate + NADP+ ⇌ oxalatosuccinate(3-) + H+ + NADPH | cytosol | 1.1.1.42 | HMPREF1246_RS02305 | -
Oxalosuccinate:NADP+ Oxidoreductase (Decarboxylating) Ec:1.1.1.42 | oxalatosuccinate(3-) + H+ → 2-Oxoglutarate + CO2 | cytosol | 1.1.1.42 | HMPREF1246_RS02305 | -

Genes: HMPREF1246_RS09540, HMPREF1246_RS07035, HMPREF1246_RS00215, HMPREF1246_RS02305, HMPREF1246_RS04740

Subsystem: Unassigned